A KEGG organism pathway
Organism: Peribacillus asahii (Prokaryotes > Bacteria > Bacilli > Peribacillus) (part 3 of 8)
The steps and any description are KEGG's general ones. This genome's genes are matched to them by orthology.

Reaction sequence 19
Step 3: 5-Aminolevulinate <=> Porphobilinogen. Reaction R00036 (hemB), as in step 3 of reaction sequence 17.
Step 4: Porphobilinogen <=> Hydroxymethylbilane. Reaction R00084 (hemC), as in step 4 of reaction sequence 17.
Step 5: Hydroxymethylbilane <=> Uroporphyrinogen III. Reaction R03165 (hemD, BAOM_3998), as in step 5 of reaction sequence 17.
Step 6: Uroporphyrinogen III <=> Precorrin 2. 2 S-Adenosyl-L-methionine + Uroporphyrinogen III <=> 2 S-Adenosyl-L-homocysteine + Precorrin 2 (R03194, EC 2.1.1.107). Catalysed by uroporphyrin-III C-methyltransferase: cobA (BAOM_0340), cobA (BAOM_0519), BAOM_4947.
Step 7: Precorrin 2 <=> Sirohydrochlorin. Precorrin 2 + NAD+ <=> Sirohydrochlorin + NADH + H+ (R03947, EC 1.3.1.76). Catalysed by precorrin-2 dehydrogenase: BAOM_4948.
Step 8: Sirohydrochlorin <=> Siroheme. Siroheme + 2 H+ <=> Fe2+ + Sirohydrochlorin (R02864, EC 4.99.1.4). Catalysed by sirohydrochlorin ferrochelatase: BAOM_0341, BAOM_0520.

Reaction sequence 20
Step 1: GTP <=> Formamidopyrimidine nucleoside triphosphate. Reaction R00428 (BAOM_2120, BAOM_3535), as in step 1 of reaction sequence 4.
Step 2: Formamidopyrimidine nucleoside triphosphate <=> 2,5-Diaminopyrimidine nucleoside triphosphate. Reaction R05046 (BAOM_2120, BAOM_3535), as in step 2 of reaction sequence 4.
Step 3: 2,5-Diaminopyrimidine nucleoside triphosphate <=> 2,5-Diamino-6-(5'-triphosphoryl-3',4'-trihydroxy-2'-oxopentyl)-amino-4-oxopyrimidine. Reaction R05048 (BAOM_2120, BAOM_3535), as in step 3 of reaction sequence 4.
Step 4: 2,5-Diamino-6-(5'-triphosphoryl-3',4'-trihydroxy-2'-oxopentyl)-amino-4-oxopyrimidine <=> 7,8-Dihydroneopterin 3'-triphosphate. Reaction R04639 (BAOM_2120, BAOM_3535), as in step 4 of reaction sequence 4.
Step 5: 7,8-Dihydroneopterin 3'-triphosphate <=> 6-Carboxy-5,6,7,8-tetrahydropterin. 7,8-Dihydroneopterin 3'-triphosphate + H2O <=> 6-Carboxy-5,6,7,8-tetrahydropterin + Acetaldehyde + Triphosphate (R09959, EC 4.1.2.50). Catalysed by 6-pyruvoyltetrahydropterin/6-carboxytetrahydropterin synthase: queD (BAOM_1792).
Step 6: 6-Carboxy-5,6,7,8-tetrahydropterin <=> 7-Carboxy-7-carbaguanine. 6-Carboxy-5,6,7,8-tetrahydropterin <=> 7-Carboxy-7-carbaguanine + Ammonia (R10002, EC 4.3.99.3). Catalysed by 7-carboxy-7-deazaguanine synthase: queE (BAOM_1793).
Step 7: 7-Carboxy-7-carbaguanine <=> 7-Cyano-7-carbaguanine. 2 ATP + Ammonia + 7-Carboxy-7-carbaguanine <=> 2 AMP + 2 Diphosphate + 7-Cyano-7-carbaguanine (R09978, EC 6.3.4.20). Catalysed by 7-cyano-7-deazaguanine synthase: queC (BAOM_1791).
Step 8: 7-Cyano-7-carbaguanine <=> 7-Aminomethyl-7-carbaguanine. 7-Aminomethyl-7-carbaguanine + 2 NADP+ <=> 7-Cyano-7-carbaguanine + 2 NADPH + 2 H+ (R07605, EC 1.7.1.13). Catalysed by 7-cyano-7-deazaguanine reductase: queF1 (BAOM_0606).

Reaction sequence 21
Step 1: Phosphoenolpyruvate + D-Erythrose 4-phosphate <=> 2-Dehydro-3-deoxy-D-arabino-heptonate 7-phosphate. Phosphoenolpyruvate + D-Erythrose 4-phosphate + H2O <=> 2-Dehydro-3-deoxy-D-arabino-heptonate 7-phosphate + Orthophosphate (R01826, EC 2.5.1.54). Catalysed by 3-deoxy-7-phosphoheptulonate synthase / chorismate mutase: aroG (BAOM_4137).
Step 2: 2-Dehydro-3-deoxy-D-arabino-heptonate 7-phosphate <=> 3-Dehydroquinate. 2-Dehydro-3-deoxy-D-arabino-heptonate 7-phosphate <=> 3-Dehydroquinate + Orthophosphate (R03083, EC 4.2.3.4). Catalysed by 3-dehydroquinate synthase: aroB (BAOM_3527).
Step 3: 3-Dehydroquinate <=> 3-Dehydroshikimate. 3-Dehydroquinate <=> 3-Dehydroshikimate + H2O (R03084, EC 4.2.1.10). Catalysed by 3-dehydroquinate dehydratase II: aroQ (BAOM_3697).
Step 4: 3-Dehydroshikimate <=> Shikimate. Shikimate + NADP+ <=> 3-Dehydroshikimate + NADPH + H+ (R02413, EC 1.1.1.25). Catalysed by shikimate dehydrogenase: aroE (BAOM_3862).
Step 5: Shikimate <=> Shikimate 3-phosphate. ATP + Shikimate <=> ADP + Shikimate 3-phosphate (R02412, EC 2.7.1.71). Catalysed by shikimate kinase: BAOM_4178.
Step 6: Shikimate 3-phosphate <=> 5-O-(1-Carboxyvinyl)-3-phosphoshikimate. Phosphoenolpyruvate + Shikimate 3-phosphate <=> Orthophosphate + 5-O-(1-Carboxyvinyl)-3-phosphoshikimate (R03460, EC 2.5.1.19). Catalysed by 3-phosphoshikimate 1-carboxyvinyltransferase: aroA (BAOM_3523).
Step 7: 5-O-(1-Carboxyvinyl)-3-phosphoshikimate <=> Chorismate. 5-O-(1-Carboxyvinyl)-3-phosphoshikimate <=> Chorismate + Orthophosphate (R01714, EC 4.2.3.5). Catalysed by chorismate synthase: aroC (BAOM_3528).

Reaction sequence 22
Step 1: D-Fructose 6-phosphate <=> D-Glucosamine 6-phosphate. L-Glutamine + D-Fructose 6-phosphate <=> L-Glutamate + D-Glucosamine 6-phosphate (R00768, EC 2.6.1.16). Catalysed by glutamine---fructose-6-phosphate transaminase (isomerizing): BAOM_0198.
Step 2: D-Glucosamine 6-phosphate <=> alpha-D-Glucosamine 1-phosphate. alpha-D-Glucosamine 1-phosphate <=> D-Glucosamine 6-phosphate (R02060, EC 5.4.2.10). Catalysed by phosphoglucosamine mutase: glmM (BAOM_0197).
Step 3: alpha-D-Glucosamine 1-phosphate <=> N-Acetyl-alpha-D-glucosamine 1-phosphate. Acetyl-CoA + alpha-D-Glucosamine 1-phosphate <=> CoA + N-Acetyl-alpha-D-glucosamine 1-phosphate (R05332, EC 2.3.1.157). Catalysed by bifunctional UDP-N-acetylglucosamine pyrophosphorylase / glucosamine-1-phosphate N-acetyltransferase: glmU (BAOM_0054).
Step 4: N-Acetyl-alpha-D-glucosamine 1-phosphate <=> UDP-N-acetyl-alpha-D-glucosamine. UTP + N-Acetyl-alpha-D-glucosamine 1-phosphate <=> Diphosphate + UDP-N-acetyl-alpha-D-glucosamine (R00416, EC 2.7.7.23). Catalysed by bifunctional UDP-N-acetylglucosamine pyrophosphorylase / glucosamine-1-phosphate N-acetyltransferase: glmU.
Step 5: UDP-N-acetyl-alpha-D-glucosamine <=> UDP-N-acetyl-3-(1-carboxyvinyl)-D-glucosamine. Phosphoenolpyruvate + UDP-N-acetyl-alpha-D-glucosamine <=> UDP-N-acetyl-3-(1-carboxyvinyl)-D-glucosamine + Orthophosphate (R00660, EC 2.5.1.7). Catalysed by UDP-N-acetylglucosamine 1-carboxyvinyltransferase: murA (BAOM_4846), murA (BAOM_4887).
Step 6: UDP-N-acetyl-3-(1-carboxyvinyl)-D-glucosamine <=> UDP-N-acetylmuramate. UDP-N-acetylmuramate + NAD+ <=> UDP-N-acetyl-3-(1-carboxyvinyl)-D-glucosamine + NADH + H+ (R03191, EC 1.3.1.98). Catalysed by UDP-N-acetylmuramate dehydrogenase: murB (BAOM_1565). Alternatively: UDP-N-acetylmuramate + NADP+ <=> UDP-N-acetyl-3-(1-carboxyvinyl)-D-glucosamine + NADPH + H+ (R03192, EC 1.3.1.98). Catalysed by UDP-N-acetylmuramate dehydrogenase: murB.

Reaction sequence 23
Step 1: Chorismate <=> Anthranilate. Chorismate + Ammonia <=> Anthranilate + Pyruvate + H2O (R00985, EC 4.1.3.27). Catalysed by anthranilate synthase component I: trpE (BAOM_1503); anthranilate synthase component II: trpG (BAOM_1504). Alternatively: Chorismate + L-Glutamine <=> Anthranilate + Pyruvate + L-Glutamate (R00986, EC 4.1.3.27). Catalysed by anthranilate synthase component I: trpE; anthranilate synthase component II: trpG.
Step 2: Anthranilate <=> N-(5-Phospho-D-ribosyl)anthranilate. N-(5-Phospho-D-ribosyl)anthranilate + Diphosphate <=> Anthranilate + 5-Phospho-alpha-D-ribose 1-diphosphate (R01073, EC 2.4.2.18). Catalysed by anthranilate phosphoribosyltransferase: trpD (BAOM_0521), trpD (BAOM_1505).
Step 3: N-(5-Phospho-D-ribosyl)anthranilate <=> 1-(2-Carboxyphenylamino)-1-deoxy-D-ribulose 5-phosphate (R03509, EC 5.3.1.24). Catalysed by phosphoribosylanthranilate isomerase: trpCF (BAOM_1507).
Step 4: 1-(2-Carboxyphenylamino)-1-deoxy-D-ribulose 5-phosphate <=> Indoleglycerol phosphate. 1-(2-Carboxyphenylamino)-1-deoxy-D-ribulose 5-phosphate <=> Indoleglycerol phosphate + CO2 + H2O (R03508, EC 4.1.1.48). Catalysed by indole-3-glycerol phosphate synthase: trpCF (BAOM_1506).
Step 5: Indoleglycerol phosphate <=> L-Tryptophan. L-Serine + Indoleglycerol phosphate <=> L-Tryptophan + D-Glyceraldehyde 3-phosphate + H2O (R02722, EC 4.2.1.20). Catalysed by tryptophan synthase alpha chain: trpA (BAOM_1509); tryptophan synthase beta chain: trpB (BAOM_1376), trpB (BAOM_1508).

Reaction sequence 24
Step 1: L-Glutamate <=> N-Acetyl-L-glutamate. Acetyl-CoA + L-Glutamate <=> CoA + N-Acetyl-L-glutamate (R00259, EC 2.3.1.1). Catalysed by amino-acid N-acetyltransferase: argA (BAOM_0571); glutamate N-acetyltransferase / amino-acid N-acetyltransferase: argJ (BAOM_1066).
Step 2: N-Acetyl-L-glutamate <=> N-Acetyl-L-glutamate 5-phosphate. ATP + N-Acetyl-L-glutamate <=> ADP + N-Acetyl-L-glutamate 5-phosphate (R02649, EC 2.7.2.8). Catalysed by acetylglutamate kinase: argB (BAOM_1067).
Step 3: N-Acetyl-L-glutamate 5-phosphate <=> N-Acetyl-L-glutamate 5-semialdehyde. N-Acetyl-L-glutamate 5-semialdehyde + Orthophosphate + NADP+ <=> N-Acetyl-L-glutamate 5-phosphate + NADPH + H+ (R03443, EC 1.2.1.38). Catalysed by N-acetyl-gamma-glutamyl-phosphate reductase: argC (BAOM_1065).
Step 4: N-Acetyl-L-glutamate 5-semialdehyde <=> N-Acetylornithine. N-Acetylornithine + 2-Oxoglutarate <=> N-Acetyl-L-glutamate 5-semialdehyde + L-Glutamate (R02283, EC 2.6.1.11). Catalysed by acetylornithine/N-succinyldiaminopimelate aminotransferase: BAOM_1068.
Step 5: N-Acetylornithine <=> L-Ornithine. N-Acetylornithine + H2O <=> Acetate + L-Ornithine (R00669, EC 3.5.1.16). Catalysed by acetylornithine deacetylase: argE (BAOM_3337). Alternatively: N-Acetylornithine + L-Glutamate <=> L-Ornithine + N-Acetyl-L-glutamate (R02282, EC 2.3.1.35). Catalysed by glutamate N-acetyltransferase / amino-acid N-acetyltransferase: argJ.

Reaction sequence 25
Step 1: Acetyl-CoA + Oxaloacetate <=> Citrate. Reaction R00351 (BAOM_4077), as in step 1 of reaction sequence 3.
Step 2: Citrate <=> cis-Aconitate. Reaction R01325 (BAOM_1907), as in step 2 of reaction sequence 3.
Step 3: cis-Aconitate <=> Isocitrate. Reaction R01900 (BAOM_1907), as in step 2 of reaction sequence 3.
Step 4: Isocitrate <=> Glyoxylate. Isocitrate <=> Succinate + Glyoxylate (R00479, EC 4.1.3.1). Catalysed by isocitrate/methylisocitrate lyase: BAOM_4081.
Step 5: Acetyl-CoA + Glyoxylate <=> (S)-Malate. (S)-Malate + CoA <=> Acetyl-CoA + H2O + Glyoxylate (R00472, EC 2.3.3.9). Catalysed by malate synthase: BAOM_2157, BAOM_4082.
Step 6: (S)-Malate <=> Oxaloacetate. Reaction R00342 (mdh), as in step 10 of reaction sequence 3.

Reaction sequence 26
Step 1: IMP <=> Xanthosine 5'-phosphate. IMP + NAD+ + H2O <=> Xanthosine 5'-phosphate + NADH + H+ (R01130, EC 1.1.1.205). Catalysed by IMP dehydrogenase: guaB (BAOM_0015).
Step 2: Xanthosine 5'-phosphate <=> GMP. ATP + Xanthosine 5'-phosphate + Ammonia <=> AMP + Diphosphate + GMP (R01230, EC 6.3.5.2). Catalysed by GMP synthase (glutamine-hydrolysing): guaA (BAOM_0425), guaA (BAOM_3431). Alternatively: ATP + Xanthosine 5'-phosphate + L-Glutamine + H2O <=> AMP + Diphosphate + GMP + L-Glutamate (R01231, EC 6.3.5.2). Catalysed by GMP synthase (glutamine-hydrolysing): guaA.
Step 3: GMP <=> GDP. ATP + GMP <=> ADP + GDP (R00332, EC 2.7.4.8). Catalysed by guanylate kinase: BAOM_1599.
Step 4: GDP <=> GTP. ATP + GDP <=> ADP + GTP (R00330, EC 2.7.4.6). Catalysed by nucleoside-diphosphate kinase: BAOM_3530.

Reaction sequence 27
Step 1: UMP <=> UDP. ATP + UMP <=> ADP + UDP (R00158, EC 2.7.4.22). Catalysed by uridylate kinase: pyrH (BAOM_1692).
Step 2: UDP <=> UTP. ATP + UDP <=> ADP + UTP (R00156, EC 2.7.4.6). Catalysed by nucleoside-diphosphate kinase: BAOM_3530.
Step 3: UTP <=> CTP. ATP + UTP + Ammonia <=> ADP + Orthophosphate + CTP (R00571, EC 6.3.4.2). Catalysed by CTP synthase: BAOM_4893. Alternatively: ATP + UTP + L-Glutamine + H2O <=> ADP + Orthophosphate + CTP + L-Glutamate (R00573, EC 6.3.4.2). Catalysed by CTP synthase: BAOM_4893.
Step 4: CTP <=> CDP. ATP + CDP <=> ADP + CTP (R00570, EC 2.7.4.6). Catalysed by nucleoside-diphosphate kinase: BAOM_3530.

Reaction sequence 28
Step 1: L-Aspartate <=> Iminoaspartate. L-Aspartate + Oxygen <=> Iminoaspartate + Hydrogen peroxide (R00481, EC 1.4.3.16). Catalysed by L-aspartate oxidase: BAOM_3949.
Step 2: Iminoaspartate <=> Quinolinate. Quinolinate + 2 H2O + Orthophosphate <=> Iminoaspartate + Glycerone phosphate (R04292, EC 2.5.1.72). Catalysed by quinolinate synthase: nadA (BAOM_3947).
Step 3: Quinolinate <=> Nicotinate D-ribonucleotide. Nicotinate D-ribonucleotide + Diphosphate + CO2 <=> Quinolinate + 5-Phospho-alpha-D-ribose 1-diphosphate (R03348, EC 2.4.2.19). Catalysed by nicotinate-nucleotide pyrophosphorylase (carboxylating): nadC (BAOM_3948).
Step 4: Nicotinate D-ribonucleotide <=> Deamino-NAD+. ATP + Nicotinate D-ribonucleotide <=> Diphosphate + Deamino-NAD+ (R03005, EC 2.7.7.18). Catalysed by nicotinate-nucleotide adenylyltransferase: nadD (BAOM_0526), nadD (BAOM_3860).
Step 5: Deamino-NAD+ <=> NAD+. ATP + Deamino-NAD+ + Ammonia <=> AMP + Diphosphate + NAD+ (R00189, EC 6.3.1.5). Catalysed by NAD+ synthase: nadE (BAOM_1934).

Reaction sequence 29
Step 1: L-Valine <=> 3-Methyl-2-oxobutanoic acid. Reaction R01214 (BAOM_2656), as in step 5 of reaction sequence 7.
Step 2: 3-Methyl-2-oxobutanoic acid <=> 2-Dehydropantoate. 5,10-Methylenetetrahydrofolate + 3-Methyl-2-oxobutanoic acid + H2O <=> Tetrahydrofolate + 2-Dehydropantoate (R01226, EC 2.1.2.11). Catalysed by 3-methyl-2-oxobutanoate hydroxymethyltransferase: panB (BAOM_3504).
Step 3: 2-Dehydropantoate <=> (R)-Pantoate. (R)-Pantoate + NADP+ <=> 2-Dehydropantoate + NADPH + H+ (R02472, EC 1.1.1.169). Catalysed by 2-dehydropantoate 2-reductase: panE (BAOM_0628), panE (BAOM_1288), BAOM_1553.
Step 4: New starting compound: L-Aspartate <=> beta-Alanine. L-Aspartate <=> beta-Alanine + CO2 (R00489, EC 4.1.1.11). Catalysed by aspartate 1-decarboxylase: BAOM_3502.
Step 5: (R)-Pantoate + beta-Alanine <=> Pantothenate. ATP + (R)-Pantoate + beta-Alanine <=> AMP + Diphosphate + Pantothenate (R02473, EC 6.3.2.1). Catalysed by pantoate--beta-alanine ligase: panC (BAOM_3503).

Reaction sequence 30
Step 1: Pantothenate <=> D-4'-Phosphopantothenate. ATP + Pantothenate <=> ADP + D-4'-Phosphopantothenate (R03018, EC 2.7.1.33). Catalysed by type III pantothenate kinase: coaX (BAOM_0076).
Step 2: D-4'-Phosphopantothenate <=> (R)-4'-Phosphopantothenoyl-L-cysteine. CTP + D-4'-Phosphopantothenate + L-Cysteine <=> CMP + Diphosphate + (R)-4'-Phosphopantothenoyl-L-cysteine (R04231, EC 6.3.2.5). Catalysed by phosphopantothenoylcysteine decarboxylase / phosphopantothenate---cysteine ligase: coaBC (BAOM_1601).
Step 3: (R)-4'-Phosphopantothenoyl-L-cysteine <=> Pantetheine 4'-phosphate. (R)-4'-Phosphopantothenoyl-L-cysteine <=> Pantetheine 4'-phosphate + CO2 (R03269, EC 4.1.1.36). Catalysed by phosphopantothenoylcysteine decarboxylase / phosphopantothenate---cysteine ligase: coaBC.
Step 4: Pantetheine 4'-phosphate <=> Dephospho-CoA. ATP + Pantetheine 4'-phosphate <=> Diphosphate + Dephospho-CoA (R03035, EC 2.7.7.3). Catalysed by pantetheine-phosphate adenylyltransferase: BAOM_1543.
Step 5: Dephospho-CoA <=> CoA. ATP + Dephospho-CoA <=> ADP + CoA (R00130, EC 2.7.1.24). Catalysed by dephospho-CoA kinase: coaE (BAOM_4066).

Reaction sequence 31
Step 1: Pimeloyl-[acyl-carrier protein] <=> 8-Amino-7-oxononanoate. Pimeloyl-[acyl-carrier protein] + L-Alanine <=> 8-Amino-7-oxononanoate + Acyl-carrier protein + CO2 (R10124, EC 2.3.1.47). Catalysed by 8-amino-7-oxononanoate synthase: bioF (BAOM_1990).
Step 2: New starting compound: Pimeloyl-CoA <=> 8-Amino-7-oxononanoate. Pimeloyl-CoA + L-Alanine <=> 8-Amino-7-oxononanoate + CoA + CO2 (R03210, EC 2.3.1.47). Catalysed by 8-amino-7-oxononanoate synthase: bioF.
Step 3: 8-Amino-7-oxononanoate <=> 7,8-Diaminononanoate. S-Adenosyl-L-methionine + 8-Amino-7-oxononanoate <=> S-Adenosyl-4-methylthio-2-oxobutanoate + 7,8-Diaminononanoate (R03231, EC 2.6.1.62). Catalysed by adenosylmethionine---8-amino-7-oxononanoate aminotransferase: bioA (BAOM_3468).
Step 4: 7,8-Diaminononanoate <=> Dethiobiotin. ATP + 7,8-Diaminononanoate + CO2 <=> ADP + Orthophosphate + Dethiobiotin (R03182, EC 6.3.3.3). Catalysed by dethiobiotin synthetase: bioD (BAOM_3467).
Step 5: Dethiobiotin <=> Biotin. Dethiobiotin + Sulfur donor + 2 S-Adenosyl-L-methionine + 2 e- + 2 H+ <=> Biotin + 2 L-Methionine + 2 5'-Deoxyadenosine (R01078, EC 2.8.1.6). Catalysed by biotin synthase: bioB (BAOM_4373).

Reaction sequence 32
Step 1: GTP <=> (8S)-3',8-Cyclo-7,8-dihydroguanosine 5'-triphosphate. GTP + S-Adenosyl-L-methionine + Reduced acceptor <=> (8S)-3',8-Cyclo-7,8-dihydroguanosine 5'-triphosphate + 5'-Deoxyadenosine + L-Methionine + Acceptor (R09394, EC 4.1.99.22). Catalysed by GTP 3',8-cyclase: BAOM_4340.
Step 2: (8S)-3',8-Cyclo-7,8-dihydroguanosine 5'-triphosphate <=> Precursor Z. (8S)-3',8-Cyclo-7,8-dihydroguanosine 5'-triphosphate + H2O <=> Precursor Z + Diphosphate (R11372, EC 4.6.1.17). Catalysed by cyclic pyranopterin monophosphate synthase: moaC (BAOM_4339).
Step 3: Precursor Z <=> Molybdopterin. Precursor Z + 2 Thiocarboxy-[sulfur-carrier protein] <=> Molybdopterin + 2 Sulfur-carrier protein (R09395, EC 2.8.1.12). Catalysed by molybdopterin synthase catalytic subunit: BAOM_4335.
Step 4: Molybdopterin <=> Adenylated molybdopterin. ATP + Molybdopterin <=> Diphosphate + Adenylated molybdopterin (R09726, EC 2.7.7.75). Catalysed by molybdopterin adenylyltransferase: moaB (BAOM_2093), moaB (BAOM_4325).
Step 5: Adenylated molybdopterin <=> Molybdoenzyme molybdenum cofactor. Adenylated molybdopterin + Molybdate <=> Molybdoenzyme molybdenum cofactor + AMP + H2O (R09735, EC 2.10.1.1). Catalysed by molybdopterin molybdotransferase: moeA (BAOM_4337).

Reaction sequence 33
Step 1: IMP <=> N6-(1,2-Dicarboxyethyl)-AMP. GTP + IMP + L-Aspartate <=> GDP + Orthophosphate + N6-(1,2-Dicarboxyethyl)-AMP (R01135, EC 6.3.4.4). Catalysed by adenylosuccinate synthase: BAOM_5103.
Step 2: N6-(1,2-Dicarboxyethyl)-AMP <=> AMP. N6-(1,2-Dicarboxyethyl)-AMP <=> Fumarate + AMP (R01083, EC 4.3.2.2). Catalysed by adenylosuccinate lyase: purB.
Step 3: AMP <=> ADP. ATP + AMP <=> 2 ADP (R00127, EC 2.7.4.3). Catalysed by adenylate kinase: BAOM_0158.
Step 4: ADP <=> ATP. ATP + NDP <=> ADP + Nucleoside triphosphate (R00331, EC 2.7.4.6). Catalysed by nucleoside-diphosphate kinase: BAOM_3530.

Reaction sequence 34
Step 1: L-Arginine <=> Agmatine. L-Arginine <=> Agmatine + CO2 (R00566, EC 4.1.1.19). Catalysed by arginine decarboxylase: BAOM_1500.
Step 2: Agmatine <=> Putrescine. Agmatine + H2O <=> Putrescine + Urea (R01157, EC 3.5.3.11). Catalysed by agmatinase: BAOM_4909.
Step 3: New starting compound: S-Adenosyl-L-methionine <=> S-Adenosylmethioninamine. S-Adenosyl-L-methionine + H+ <=> S-Adenosylmethioninamine + CO2 (R00178, EC 4.1.1.50). Catalysed by S-adenosylmethionine decarboxylase: speD (BAOM_4064).
Step 4: S-Adenosylmethioninamine + Putrescine <=> Spermidine. S-Adenosylmethioninamine + Putrescine <=> 5'-Methylthioadenosine + Spermidine (R01920, EC 2.5.1.16). Catalysed by spermidine synthase: BAOM_0632, speE (BAOM_3194), speE (BAOM_4910).

Reaction sequence 35
Step 1: Sulfate <=> Adenylyl sulfate. ATP + Sulfate <=> Diphosphate + Adenylyl sulfate (R00529, EC 2.7.7.4). Catalysed by sulfate adenylyltransferase: sat (BAOM_0338).
Step 2: Adenylyl sulfate <=> 3'-Phosphoadenylyl sulfate. ATP + Adenylyl sulfate <=> ADP + 3'-Phosphoadenylyl sulfate (R00509, EC 2.7.1.25). Catalysed by adenylylsulfate kinase: cysC (BAOM_0339).
Step 3: 3'-Phosphoadenylyl sulfate <=> Sulfite. Thioredoxin + 3'-Phosphoadenylyl sulfate <=> Thioredoxin disulfide + Sulfite + Adenosine 3',5'-bisphosphate (R02021, EC 1.8.4.8). Catalysed by phosphoadenosine phosphosulfate reductase: cysH (BAOM_0336).
Step 4: Sulfite <=> Hydrogen sulfide. Hydrogen sulfide + 3 NADP+ + 3 H2O <=> Sulfite + 3 NADPH + 3 H+ (R00858, EC 1.8.1.2). Catalysed by sulfite reductase (NADPH) flavoprotein alpha-component: cysJ (BAOM_0685); sulfite reductase (NADPH) hemoprotein beta-component: cysI (BAOM_0686).

Reaction sequence 36
Step 1: Glycine + Lipoylprotein <=> [Protein]-S8-aminomethyldihydrolipoyllysine + CO2 (R03425, EC 1.4.4.2). Catalysed by glycine cleavage system P protein (glycine dehydrogenase) subunit 1: gcvPA (BAOM_3752); glycine cleavage system P protein (glycine dehydrogenase) subunit 2: gcvPB (BAOM_3751).
Step 2: [Protein]-S8-aminomethyldihydrolipoyllysine + Tetrahydrofolate <=> Dihydrolipoylprotein + 5,10-Methylenetetrahydrofolate + Ammonia (R04125, EC 2.1.2.10). Catalysed by glycine cleavage system T protein (aminomethyltransferase): gcvT (BAOM_3753).
Step 3: Dihydrolipoylprotein <=> Lipoylprotein. Dihydrolipoylprotein + NAD+ <=> Lipoylprotein + NADH + H+ (R03815, EC 1.8.1.4). Catalysed by dihydrolipoyl dehydrogenase: BAOM_0539, BAOM_1496, BAOM_3647.
Step 4: From the substrate of step 2: Glycine + Tetrahydrofolate <=> Ammonia + 5,10-Methylenetetrahydrofolate. Glycine + Tetrahydrofolate + NAD+ <=> 5,10-Methylenetetrahydrofolate + Ammonia + CO2 + NADH + H+ (R01221, EC 1.4.1.27). Catalysed by glycine cleavage system P protein (glycine dehydrogenase) subunit 1: gcvPA; glycine cleavage system P protein (glycine dehydrogenase) subunit 2: gcvPB; dihydrolipoyl dehydrogenase: BAOM_0539, BAOM_1496, BAOM_3647; glycine cleavage system T protein (aminomethyltransferase): gcvT; glycine cleavage system H protein: gcvH (BAOM_4514).

Reaction sequence 37
Step 1: 3-Methyl-2-oxobutanoic acid + Acetyl-CoA <=> alpha-Isopropylmalate. alpha-Isopropylmalate + CoA <=> Acetyl-CoA + 3-Methyl-2-oxobutanoic acid + H2O (R01213, EC 2.3.3.13). Catalysed by 2-isopropylmalate synthase: BAOM_2167, leuA (BAOM_2825), leuA (BAOM_4011).
Step 2: alpha-Isopropylmalate => (2R,3S)-3-Isopropylmalate. alpha-Isopropylmalate <=> 2-Isopropylmaleate + H2O (R03968, EC 4.2.1.33). Catalysed by 3-isopropylmalate/(R)-2-methylmalate dehydratase large subunit: leuC (BAOM_4009); 3-isopropylmalate/(R)-2-methylmalate dehydratase small subunit: BAOM_4008. Then: (2R,3S)-3-Isopropylmalate <=> 2-Isopropylmaleate + H2O (R04001, EC 4.2.1.33). Catalysed by 3-isopropylmalate/(R)-2-methylmalate dehydratase large subunit: leuC; 3-isopropylmalate/(R)-2-methylmalate dehydratase small subunit: BAOM_4008.
Step 3: (2R,3S)-3-Isopropylmalate <=> 4-Methyl-2-oxopentanoate. (2R,3S)-3-Isopropylmalate + NAD+ <=> (2S)-2-Isopropyl-3-oxosuccinate + NADH + H+ (R04426, EC 1.1.1.85). Catalysed by 3-isopropylmalate dehydrogenase: leuB (BAOM_4010). Then: 4-Methyl-2-oxopentanoate + CO2 <=> (2S)-2-Isopropyl-3-oxosuccinate (R01652). Non-enzymatic.

Reaction sequence 38 (genes listed for only part of it)
Step 1: Acetyl-CoA <=> Malonyl-CoA. ATP + Acetyl-CoA + HCO3- <=> ADP + Orthophosphate + Malonyl-CoA (R00742, EC 6.4.1.2). Catalysed by acetyl-CoA carboxylase, biotin carboxylase subunit: accC (BAOM_1928), accC (BAOM_3666); acetyl-CoA carboxylase carboxyl transferase subunit alpha: accA (BAOM_4093); acetyl-CoA carboxylase carboxyl transferase subunit beta: accD (BAOM_4094); acetyl-CoA carboxylase biotin carboxyl carrier protein: accB (BAOM_1929), accB (BAOM_3667).
Step 2: Malonyl-CoA <=> Malonyl-[acyl-carrier protein]. Malonyl-CoA + Acyl-carrier protein <=> CoA + Malonyl-[acyl-carrier protein] (R01626, EC 2.3.1.39). Catalysed by [acyl-carrier-protein] S-malonyltransferase: fabD (BAOM_1619).
Step 3: From the substrate of step 1: Acetyl-CoA <=> Acetyl-[acyl-carrier protein]. Reaction R01624. No gene is listed for this step.
Step 4: Acetyl-[acyl-carrier protein] + Malonyl-[acyl-carrier protein] <=> Acetoacetyl-[acp]. Reaction R04355 (fabF), as in step 1 of reaction sequence 1.
  Alternative to steps 3-4: Acetyl-CoA + Malonyl-[acyl-carrier protein] <=> Acetoacetyl-[acp]. Acetyl-CoA + Malonyl-[acyl-carrier protein] <=> Acetoacetyl-[acp] + CoA + CO2 (R10707, EC 2.3.1.180). Catalysed by 3-oxoacyl-[acyl-carrier-protein] synthase III: fabH (BAOM_1145).

Reaction sequence 39 (genes listed for only part of it)
Step 1: D-Glucose 1-phosphate <=> UDP-glucose. UTP + D-Glucose 1-phosphate <=> Diphosphate + UDP-glucose (R00289, EC 2.7.7.9). Catalysed by UTP--glucose-1-phosphate uridylyltransferase: BAOM_4089.
Step 2: UDP-glucose <=> Amylose. Reaction R00292. No gene is listed for this step.
Step 3: From the substrate of step 1: D-Glucose 1-phosphate <=> ADP-glucose. ATP + D-Glucose 1-phosphate <=> Diphosphate + ADP-glucose (R00948, EC 2.7.7.27). Catalysed by glucose-1-phosphate adenylyltransferase: glgC (BAOM_2556), glgC (BAOM_2557).
Step 4: ADP-glucose <=> Amylose. ADP-glucose + Amylose <=> ADP + Amylose (R02421, EC 2.4.1.21). Catalysed by starch synthase: BAOM_2555.
Step 5: Amylose <=> Starch (R02110, EC 2.4.1.18). Catalysed by 1,4-alpha-glucan branching enzyme: glgB (BAOM_2558).

Reaction sequence 40
Step 1: L-Ornithine <=> L-Glutamate 5-semialdehyde. L-Ornithine + 2-Oxoglutarate <=> L-Glutamate 5-semialdehyde + L-Glutamate (R00667, EC 2.6.1.13). Catalysed by ornithine--oxo-acid transaminase: BAOM_4437.
Step 2: L-Glutamate 5-semialdehyde <=> (S)-1-Pyrroline-5-carboxylate. L-Glutamate 5-semialdehyde <=> (S)-1-Pyrroline-5-carboxylate + H2O (R03314). Non-enzymatic.
Step 3: (S)-1-Pyrroline-5-carboxylate <=> L-Proline. L-Proline + NAD+ <=> (S)-1-Pyrroline-5-carboxylate + NADH + H+ (R01248, EC 1.5.1.2). Catalysed by pyrroline-5-carboxylate reductase: BAOM_0708, BAOM_0829, BAOM_3618. Alternatively: L-Proline + NADP+ <=> (S)-1-Pyrroline-5-carboxylate + NADPH + H+ (R01251, EC 1.5.1.2). Catalysed by pyrroline-5-carboxylate reductase: BAOM_0708, BAOM_0829, BAOM_3618.
Step 4: L-Proline <=> (S)-1-Pyrroline-5-carboxylate. L-Proline + Quinone <=> (S)-1-Pyrroline-5-carboxylate + Hydroquinone (R01253, EC 1.5.5.2). Catalysed by proline dehydrogenase: BAOM_4418.

Reaction sequence 41
Step 1: 5-(2-Hydroxyethyl)-4-methylthiazole <=> 4-Methyl-5-(2-phosphooxyethyl)thiazole. ATP + 5-(2-Hydroxyethyl)-4-methylthiazole <=> ADP + 4-Methyl-5-(2-phosphooxyethyl)thiazole (R04448, EC 2.7.1.50). Catalysed by hydroxyethylthiazole kinase: BAOM_3340.
Step 2: New starting compound: 4-Amino-5-hydroxymethyl-2-methylpyrimidine <=> 4-Amino-2-methyl-5-(phosphooxymethyl)pyrimidine. ATP + 4-Amino-5-hydroxymethyl-2-methylpyrimidine <=> ADP + 4-Amino-2-methyl-5-(phosphooxymethyl)pyrimidine (R03471, EC 2.7.1.49). Catalysed by hydroxymethylpyrimidine/phosphomethylpyrimidine kinase: BAOM_3342.
Step 3: 4-Amino-2-methyl-5-(phosphooxymethyl)pyrimidine <=> 4-Amino-5-hydroxymethyl-2-methylpyrimidine diphosphate. ATP + 4-Amino-2-methyl-5-(phosphooxymethyl)pyrimidine <=> ADP + 4-Amino-5-hydroxymethyl-2-methylpyrimidine diphosphate (R04509, EC 2.7.4.7). Catalysed by hydroxymethylpyrimidine/phosphomethylpyrimidine kinase: BAOM_3342.
Step 4: 4-Amino-5-hydroxymethyl-2-methylpyrimidine diphosphate + 4-Methyl-5-(2-phosphooxyethyl)thiazole <=> Thiamin monophosphate. 4-Amino-5-hydroxymethyl-2-methylpyrimidine diphosphate + 4-Methyl-5-(2-phosphooxyethyl)thiazole <=> Diphosphate + Thiamin monophosphate (R03223, EC 2.5.1.3). Catalysed by thiamine-phosphate pyrophosphorylase: thiE (BAOM_3341).

Reaction sequence 42
Step 1: 3-Phospho-D-glycerate <=> 3-Phosphonooxypyruvate. 3-Phospho-D-glycerate + NAD+ <=> 3-Phosphonooxypyruvate + NADH + H+ (R01513, EC 1.1.1.95). Catalysed by D-3-phosphoglycerate dehydrogenase / 2-oxoglutarate reductase: serA (BAOM_3567), serA (BAOM_4309).
Step 2: 3-Phosphonooxypyruvate <=> O-Phospho-L-serine. O-Phospho-L-serine + 2-Oxoglutarate <=> 3-Phosphonooxypyruvate + L-Glutamate (R04173, EC 2.6.1.52). Catalysed by phosphoserine aminotransferase: serC (BAOM_1002).
Step 3: O-Phospho-L-serine <=> L-Serine. O-Phospho-L-serine + H2O <=> L-Serine + Orthophosphate (R00582, EC 3.1.3.3). Catalysed by phosphoserine phosphatase: BAOM_0812.

Reaction sequence 43
Step 1: Dimethylallyl diphosphate + Isopentenyl diphosphate <=> Geranyl diphosphate. Dimethylallyl diphosphate + Isopentenyl diphosphate <=> Diphosphate + Geranyl diphosphate (R01658, EC 2.5.1.1). Catalysed by geranylgeranyl diphosphate synthase, type II: BAOM_3660.
Step 2: Geranyl diphosphate + Isopentenyl diphosphate <=> trans,trans-Farnesyl diphosphate. Geranyl diphosphate + Isopentenyl diphosphate <=> Diphosphate + trans,trans-Farnesyl diphosphate (R02003, EC 2.5.1.10). Catalysed by geranylgeranyl diphosphate synthase, type II: BAOM_3660.
Step 3: trans,trans-Farnesyl diphosphate + Isopentenyl diphosphate <=> Geranylgeranyl diphosphate. trans,trans-Farnesyl diphosphate + Isopentenyl diphosphate <=> Diphosphate + Geranylgeranyl diphosphate (R02061, EC 2.5.1.29). Catalysed by geranylgeranyl diphosphate synthase, type II: BAOM_3660.

Reaction sequence 44
Step 1: L-Glutamate <=> L-Glutamyl 5-phosphate. ATP + L-Glutamate <=> ADP + L-Glutamyl 5-phosphate (R00239, EC 2.7.2.11). Catalysed by glutamate 5-kinase: proB (BAOM_0707), proB (BAOM_3440).
Step 2: L-Glutamyl 5-phosphate <=> L-Glutamate 5-semialdehyde. L-Glutamate 5-semialdehyde + Orthophosphate + NADP+ <=> L-Glutamyl 5-phosphate + NADPH + H+ (R03313, EC 1.2.1.41). Catalysed by glutamate-5-semialdehyde dehydrogenase: proA (BAOM_3439).
Step 3: L-Glutamate 5-semialdehyde <=> (S)-1-Pyrroline-5-carboxylate. L-Glutamate 5-semialdehyde <=> (S)-1-Pyrroline-5-carboxylate + H2O (R03314). Non-enzymatic.
Step 4: (S)-1-Pyrroline-5-carboxylate <=> L-Proline. Reaction R01251 (BAOM_0708, BAOM_0829, BAOM_3618), as in step 3 of reaction sequence 40.

Reaction sequence 45
Step 1: Nitrate <=> Nitrite. Nitrite + Acceptor + H2O <=> Nitrate + Reduced acceptor (R00798, EC 1.7.99.-). Catalysed by assimilatory nitrate reductase catalytic subunit: nasA (BAOM_0513).

Name of this pathway: Metabolic pathways - Peribacillus asahii
KEGG pathway pasa01100
